MIT1002_MajorityRule_SEED_model (C-CoMP-STC/GEM-mit1002): Arachidonic acid metabolism
Organism: Alteromonas macleodii
5 reactions and 5 genes.
The model file names no subsystems; reactions are grouped by the subsystem or pathway that their identifiers have in BiGG, VMH, KEGG or MetaCyc, so a group may be only a fragment of its pathway.

- Leukotriene C4 + Amino acid <-> LTD4 + 5-L-Glutamyl amino acid in the cytosol_0. (5-Glutamyl)-peptide:amino-acid 5-glutamyltransferase (EC 2.3.2.2), encoded by MIT1002_00419.
- H2O + LTA4 <-> Leukotriene B4 in the cytosol_0. 7E 9E 11Z 14Z 5S 6S 5 6 Epoxyicosa 7 9 11 14 tetraenoate hydrolase (EC 3.3.2.6), encoded by MIT1002_00890.
- 2 GSH + 15(S)-HPETE <-> H2O + Oxidized glutathione + 15(S)-HETE in the cytosol_0. Glutathione: 15-HPETE oxidoreductase (EC 1.11.1.9), encoded by MIT1002_02263 or MIT1002_01975.
- 2 GSH + 5(S)-HPETE <-> H2O + Oxidized glutathione + 5-HETE in the cytosol_0. Glutathione: 5-HPETE oxidoreductase (EC 1.11.1.9), encoded by MIT1002_01975 or MIT1002_02263.
- NADP + PGF2a <-> NADPH + H+ + Dinoprostone in the cytosol_0. 5Z 13E 15S 9alpha 11alpha 15 trihydroxyprosta 5 13 dienoate NADP plus 9 oxidoreductase (EC 1.1.1.184, 1.1.1.189), encoded by MIT1002_03829.

Genes: MIT1002_00419, MIT1002_00890, MIT1002_02263, MIT1002_01975, MIT1002_03829